Transport reactions in Homo sapiens (part 23 of 23)
Subsystem of Generic genome-scale metabolic model of Homo sapiens (QuantitativeBiology/ai-hackathon-humangem), a genome-scale metabolic model of Homo sapiens. It holds 4018 reactions and 538 genes.

3902. Transport of 15(S)-HPETE, Active Transport (MAR09963), EC 3.1.1.4
   15(S)-HPETE [cytosol] + ATP [cytosol] + H2O [cytosol] → 15(S)-HPETE [extracellular] + ADP [cytosol] + H+ [cytosol] + Pi [cytosol]
   Evidence: PMID 23104810

3903. Transport of 15(S)-HPETE, Diffusion (MAR11570)
   15(S)-HPETE [extracellular] → 15(S)-HPETE [cytosol]
   Evidence: PMID 17494091, 17164132, 8593700

3904. Transport of 5-Amino-4-Oxopentanoate, Proton Symport (MAR09985), EC 3.1.1.4
   5-aminolevulinate [cytosol] + 2 H+ [cytosol] ⇌ 5-aminolevulinate [extracellular] + 2 H+ [extracellular]
   Genes: SLC15A1
   Evidence: PMID 19789362

3905. 5-Aminolevulinate Transport in via Proton Symport (MAR11307)
   5-aminolevulinate [extracellular] + H+ [extracellular] → 5-aminolevulinate [cytosol] + H+ [cytosol]
   Genes: SLC15A1 or SLC36A1
   Evidence: PMID 19789362

3906. transport of omega-muricholic acid (cytosol to extracellular) (MAR10082)
   ATP [cytosol] + H2O [cytosol] + omega-muricholic acid [cytosol] → ADP [cytosol] + H+ [cytosol] + Pi [cytosol] + omega-muricholic acid [extracellular]
   Genes: ABCB11 or ABCC3
   Evidence: PMID 17404808, 19498215

3907. transport of omega-muricholic acid (cytosol to extracellular) (MAR10118)
   2 Na+ [extracellular] + omega-muricholic acid [extracellular] → 2 Na+ [cytosol] + omega-muricholic acid [cytosol]
   Genes: SLC10A1
   Evidence: PMID 17404808, 19498215

3908. transport of dehydrocholic acid (cytosol to extracellular) (MAR10110)
   ATP [cytosol] + H2O [cytosol] + dehydrocholic acid [cytosol] → ADP [cytosol] + H+ [cytosol] + Pi [cytosol] + dehydrocholic acid [extracellular]
   Genes: ABCB11 or ABCC3
   Evidence: PMID 17404808, 19498215

3909. transport of dehydrocholic acid (cytosol to extracellular) (MAR10120)
   2 Na+ [extracellular] + dehydrocholic acid [extracellular] → 2 Na+ [cytosol] + dehydrocholic acid [cytosol]
   Genes: SLC10A1
   Evidence: PMID 17404808, 19498215

3910. transport of tauro-hyodeoxycholic acid (cytosol to extracellular) (MAR10125)
   ATP [cytosol] + H2O [cytosol] + tauro-hyodeoxycholic acid [cytosol] → ADP [cytosol] + H+ [cytosol] + Pi [cytosol] + tauro-hyodeoxycholic acid [extracellular]
   Genes: ABCB11 or ABCC3
   Evidence: PMID 17404808, 19498215

3911. transport of tauro-hyodeoxycholic acid (cytosol to extracellular) (MAR10127)
   2 Na+ [extracellular] + tauro-hyodeoxycholic acid [extracellular] → 2 Na+ [cytosol] + tauro-hyodeoxycholic acid [cytosol]
   Genes: SLC10A1
   Evidence: PMID 17404808, 19498215

3912. Transport of 11, 12-EET, FATP (MAR10146)
   11,12-EET [cytosol] + ATP [cytosol] + H2O [cytosol] → 11,12-EET [extracellular] + ADP [cytosol] + H+ [cytosol] + Pi [cytosol]
   Evidence: PMID 23104810

3913. Transport of 11, 12-EET, Diffusion (MAR11574)
   11,12-EET [extracellular] → 11,12-EET [cytosol]
   Evidence: PMID 17494091, 17164132, 8593700

3914. Transport of 14, 15-EET, Active Transport (MAR10147)
   14,15-EET [cytosol] + ATP [cytosol] + H2O [cytosol] → 14,15-EET [extracellular] + ADP [cytosol] + H+ [cytosol] + Pi [cytosol]
   Evidence: PMID 9831619, 5555776, 23104810

3915. Transport of 14, 15-EET, Diffusion (MAR11575)
   14,15-EET [extracellular] → 14,15-EET [cytosol]
   Evidence: PMID 17494091, 17164132, 8593700

3916. Transport of 12S-HHT, FATP (MAR10154)
   12(S)-HHT [cytosol] + ATP [cytosol] + H2O [cytosol] → 12(S)-HHT [extracellular] + ADP [cytosol] + H+ [cytosol] + Pi [cytosol]
   Evidence: PMID 24653705, 9831619, 5555776, 23104810

3917. Transport of 12S-HHT by Diffusion (MAR11576)
   12(S)-HHT [extracellular] → 12(S)-HHT [cytosol]
   Evidence: PMID 17494091, 17164132, 8593700

3918. Transport of 15-Hydroxy- (8Z, 11Z, 13E)-Eicosatrienoate, Active Transport (MAR10165)
   15(S)-HETrE [cytosol] + ATP [cytosol] + H2O [cytosol] → 15(S)-HETrE [extracellular] + ADP [cytosol] + H+ [cytosol] + Pi [cytosol]
   Evidence: PMID 24653705, 9831619, 5555776, 23104810

3919. Transport of 15-Hydroxy- (8Z, 11Z, 13E)-Eicosatrienoate, Active (MAR11578)
   15(S)-HETrE [extracellular] + ATP [cytosol] + H2O [cytosol] → 15(S)-HETrE [cytosol] + ADP [cytosol] + H+ [cytosol] + Pi [cytosol]
   Genes: SLC27A5 or SLC27A6 or SLC27A1 or SLC27A2 or SLC27A3 or SLC27A4
   Evidence: PMID 16868315, 17901542, 16357361, 17495600

3920. Transport of 15(S)-HEPE, Active Transport (MAR10171)
   15(S)-HEPE [cytosol] + ATP [cytosol] + H2O [cytosol] → 15(S)-HEPE [extracellular] + ADP [cytosol] + H+ [cytosol] + Pi [cytosol]
   Evidence: PMID 24653705, 9831619, 5555776, 23104810

3921. Transport of 15(S)-HEPE, Diffusion (MAR11579)
   15(S)-HEPE [extracellular] → 15(S)-HEPE [cytosol]
   Evidence: PMID 17494091, 17164132, 8593700

3922. Transport of 14, 15-DIHETE, Active Transport (MAR10173)
   14,15-DiHETE [cytosol] + ATP [cytosol] + H2O [cytosol] → 14,15-DiHETE [extracellular] + ADP [cytosol] + H+ [cytosol] + Pi [cytosol]
   Evidence: PMID 24653705, 9831619, 5555776, 23104810

3923. Transport of 14, 15-DIHETE, Diffusion (MAR11580)
   14,15-DiHETE [extracellular] → 14,15-DiHETE [cytosol]
   Evidence: PMID 17494091, 17164132, 8593700

3924. Transport of Thromboxane B2 (MAR10407)
   ATP [cytosol] + H2O [cytosol] + thromboxane B2 [cytosol] → ADP [cytosol] + H+ [cytosol] + Pi [cytosol] + thromboxane B2 [extracellular]
   Evidence: PMID 15070098

3925. Transport of L-Normetanephrine (MAR10479)
   normetanephrine [extracellular] ⇌ normetanephrine [cytosol]
   Evidence: PMID 24870542

3926. L-Normetanephrine Seceretion via Secretory Vesicle (ATP Driven) (MAR11314)
   2 ATP [cytosol] + 2 H2O [cytosol] + 3 normetanephrine [cytosol] → 2 ADP [cytosol] + 2 H+ [cytosol] + 3 normetanephrine [extracellular] + 2 Pi [cytosol]
   Evidence: PMID 21749716

3927. N-Acetylneuraminate Proton Symport (MAR11308), EC 3.1.4.12
   H+ [extracellular] + N-acetylneuraminate [extracellular] → H+ [cytosol] + N-acetylneuraminate [cytosol]
   Evidence: PMID 21749716

3928. N-Acetylneuraminate Export (MAR11323)
   N-acetylneuraminate [cytosol] → N-acetylneuraminate [extracellular]
   Evidence: PMID 25901891

3929. ABC-type xenobiotic transporter (MAR11587), EC 7.6.2.2, 7.6.2.1
   ATP [cytosol] + H2O [cytosol] + 1-Docosahexenoylglycerophosphocholine (Delta 4, 7, 10, 13, 16, 19), Sn1-Lpc (22:6) [cytosol] → ADP [cytosol] + H+ [cytosol] + Pi [cytosol] + 1-Docosahexenoylglycerophosphocholine (Delta 4, 7, 10, 13, 16, 19), Sn1-Lpc (22:6) [extracellular]
   Genes: ABCB4 or ATP8B1 or ATP8B2 or ABCA1 or ATP10A
   Evidence: PMID 9070263, 11355874, 25947375

3930. ABC-type xenobiotic transporter (MAR11674), EC 7.6.2.2, 7.6.2.1
   1-Docosahexenoylglycerophosphocholine (Delta 4, 7, 10, 13, 16, 19), Sn1-Lpc (22:6) [extracellular] → 1-Docosahexenoylglycerophosphocholine (Delta 4, 7, 10, 13, 16, 19), Sn1-Lpc (22:6) [cytosol]
   Evidence: PMID 10856719

3931. Transport of 2-Linoleoylglycerophosphocholine (MAR11588), EC 7.6.2.2, 7.6.2.1
   ATP [cytosol] + H2O [cytosol] + 2-Linoleoylglycerophosphocholine [cytosol] → ADP [cytosol] + H+ [cytosol] + Pi [cytosol] + 2-Linoleoylglycerophosphocholine [extracellular]
   Genes: ABCB4 or ATP8B1 or ATP8B2 or ABCA1 or ATP10A
   Evidence: PMID 9070263, 11355874, 25947375

3932. Transport of 2-Linoleoylglycerophosphocholine, Vescicular (MAR11653)
   2-Linoleoylglycerophosphocholine [extracellular] → 2-Linoleoylglycerophosphocholine [cytosol]
   Evidence: PMID 10856719

3933. Transport of 2-Oleoylglycerophosphocholine (MAR11589), EC 7.6.2.2, 7.6.2.1
   ATP [cytosol] + H2O [cytosol] + 2-Oleoylglycerophosphocholine [cytosol] → ADP [cytosol] + H+ [cytosol] + Pi [cytosol] + 2-Oleoylglycerophosphocholine [extracellular]
   Genes: ABCB4 or ATP8B1 or ATP8B2 or ABCA1 or ATP10A
   Evidence: PMID 9070263, 11355874, 25947375

3934. Transport of 2-Oleoylglycerophosphocholine, Vescicular (MAR11654)
   2-Oleoylglycerophosphocholine [extracellular] → 2-Oleoylglycerophosphocholine [cytosol]
   Evidence: PMID 10856719

3935. Transport of 2-Stearoylglycerophosphocholine (MAR11590), EC 7.6.2.2, 7.6.2.1
   ATP [cytosol] + H2O [cytosol] + 2-Stearoylglycerophosphocholine [cytosol] → ADP [cytosol] + H+ [cytosol] + Pi [cytosol] + 2-Stearoylglycerophosphocholine [extracellular]
   Genes: ABCB4 or ATP8B1 or ATP8B2 or ABCA1 or ATP10A
   Evidence: PMID 9070263, 11355874, 25947375

3936. Transport of 2-Stearoylglycerophosphocholine, Vescicular (MAR11655)
   2-Stearoylglycerophosphocholine [extracellular] → 2-Stearoylglycerophosphocholine [cytosol]
   Evidence: PMID 10856719

3937. Transport of 1-Arachidonoyl-Glycero-3-Phosphocholine (MAR11591), EC 7.6.2.2, 7.6.2.1
   ATP [cytosol] + H2O [cytosol] + 1-Arachidonoyl-Glycero-3-Phosphocholine [cytosol] → ADP [cytosol] + H+ [cytosol] + Pi [cytosol] + 1-Arachidonoyl-Glycero-3-Phosphocholine [extracellular]
   Genes: ABCB4 or ATP8B1 or ATP8B2 or ABCA1 or ATP10A
   Evidence: PMID 9070263, 11355874, 25947375

3938. Transport of 1-Arachidonoyl-Glycero-3-Phosphocholine, Vescicular (MAR11656)
   1-Arachidonoyl-Glycero-3-Phosphocholine [extracellular] → 1-Arachidonoyl-Glycero-3-Phosphocholine [cytosol]
   Evidence: PMID 10856719

3939. Transport of 1-Docosahexaenoylglycerophosphocholine (MAR11592), EC 7.6.2.2, 7.6.2.1
   ATP [cytosol] + H2O [cytosol] + 1-Docosahexaenoylglycerophosphocholine [cytosol] → ADP [cytosol] + H+ [cytosol] + Pi [cytosol] + 1-Docosahexaenoylglycerophosphocholine [extracellular]
   Genes: ABCB4 or ATP8B1 or ATP8B2 or ABCA1 or ATP10A
   Evidence: PMID 9070263, 11355874, 25947375

3940. Transport of 1-Docosahexaenoylglycerophosphocholine, Vescicular (MAR11657)
   1-Docosahexaenoylglycerophosphocholine [extracellular] → 1-Docosahexaenoylglycerophosphocholine [cytosol]
   Evidence: PMID 10856719

3941. Transport of 1-Eicosadienoylglycerophosphocholine (Delta 11, 14) (MAR11593), EC 7.6.2.2, 7.6.2.1
   ATP [cytosol] + H2O [cytosol] + 1-Eicosadienoylglycerophosphocholine (Delta 11,14) [cytosol] → ADP [cytosol] + H+ [cytosol] + Pi [cytosol] + 1-Eicosadienoylglycerophosphocholine (Delta 11,14) [extracellular]
   Genes: ABCB4 or ATP8B1 or ATP8B2 or ABCA1 or ATP10A
   Evidence: PMID 9070263, 11355874, 25947375

3942. Transport of 1-Eicosadienoylglycerophosphocholine (Delta 11, 14), Vescicular (MAR11658)
   1-Eicosadienoylglycerophosphocholine (Delta 11,14) [extracellular] → 1-Eicosadienoylglycerophosphocholine (Delta 11,14) [cytosol]
   Evidence: PMID 10856719

3943. Transport of 1-Eicosatrienoylglycerophosphocholine (Delta 11, 14, 17) (MAR11594), EC 7.6.2.2, 7.6.2.1
   ATP [cytosol] + H2O [cytosol] + 1-Eicosatrienoylglycerophosphocholine (Delta 11, 14, 17) [cytosol] → ADP [cytosol] + H+ [cytosol] + Pi [cytosol] + 1-Eicosatrienoylglycerophosphocholine (Delta 11, 14, 17) [extracellular]
   Genes: ABCB4 or ATP8B1 or ATP8B2 or ABCA1 or ATP10A
   Evidence: PMID 9070263, 11355874, 25947375

3944. transport of 1-Eicosatrienoylglycerophosphocholine (cytosol to extracellular) (MAR11659)
   1-Eicosatrienoylglycerophosphocholine (Delta 11, 14, 17) [extracellular] → 1-Eicosatrienoylglycerophosphocholine (Delta 11, 14, 17) [cytosol]
   Evidence: PMID 10856719

3945. Transport of 1-Heptadecanoylglycerophosphocholine (MAR11595), EC 7.6.2.2, 7.6.2.1
   ATP [cytosol] + H2O [cytosol] + 1-Heptadecanoylglycerophosphocholine [cytosol] → ADP [cytosol] + H+ [cytosol] + Pi [cytosol] + 1-Heptadecanoylglycerophosphocholine [extracellular]
   Genes: ABCB4 or ATP8B1 or ATP8B2 or ABCA1 or ATP10A
   Evidence: PMID 9070263, 11355874, 25947375

3946. Transport of 1-Heptadecanoylglycerophosphocholine, Vescicular (MAR11660)
   1-Heptadecanoylglycerophosphocholine [extracellular] → 1-Heptadecanoylglycerophosphocholine [cytosol]
   Evidence: PMID 10856719

3947. Transport of 1-Linoleoylglycerophosphocholine (Delta 9, 12) (MAR11596), EC 7.6.2.2, 7.6.2.1
   ATP [cytosol] + H2O [cytosol] + 1-Linoleoylglycerophosphocholine (Delta 9,12) [cytosol] → ADP [cytosol] + H+ [cytosol] + Pi [cytosol] + 1-Linoleoylglycerophosphocholine (Delta 9,12) [extracellular]
   Genes: ABCB4 or ATP8B1 or ATP8B2 or ABCA1 or ATP10A
   Evidence: PMID 9070263, 11355874, 25947375

3948. Transport of 1-Linoleoylglycerophosphocholine (Delta 9, 12), Vescicular (MAR11661), EC 7.6.2.2, 7.6.2.1
   1-Linoleoylglycerophosphocholine (Delta 9,12) [extracellular] → 1-Linoleoylglycerophosphocholine (Delta 9,12) [cytosol]
   Evidence: PMID 10856719

3949. Transport of 1-Myristoylglycerophosphocholine (MAR11597), EC 7.6.2.2, 7.6.2.1
   ATP [cytosol] + H2O [cytosol] + 1-Myristoylglycerophosphocholine [cytosol] → ADP [cytosol] + H+ [cytosol] + Pi [cytosol] + 1-Myristoylglycerophosphocholine [extracellular]
   Genes: ABCB4 or ATP8B1 or ATP8B2 or ABCA1 or ATP10A
   Evidence: PMID 9070263, 11355874, 25947375

3950. Transport of 1-Myristoylglycerophosphocholine, Vescicular (MAR11662)
   1-Myristoylglycerophosphocholine [extracellular] → 1-Myristoylglycerophosphocholine [cytosol]
   Evidence: PMID 10856719

3951. Transport of 1-Pentadecanoylglycerophosphocholine, Sn1-Lpc (15:0) (MAR11598), EC 7.6.2.2, 7.6.2.1
   ATP [cytosol] + H2O [cytosol] + 1-Pentadecanoylglycerophosphocholine, Sn1-Lpc (15:0) [cytosol] → ADP [cytosol] + H+ [cytosol] + Pi [cytosol] + 1-Pentadecanoylglycerophosphocholine, Sn1-Lpc (15:0) [extracellular]
   Genes: ABCB4 or ATP8B1 or ATP8B2 or ABCA1 or ATP10A
   Evidence: PMID 9070263, 11355874, 25947375

3952. Transport of 1-Pentadecanoylglycerophosphocholine, Sn1-Lpc (15:0), Vescicular (MAR11663)
   1-Pentadecanoylglycerophosphocholine, Sn1-Lpc (15:0) [extracellular] → 1-Pentadecanoylglycerophosphocholine, Sn1-Lpc (15:0) [cytosol]
   Evidence: PMID 10856719

3953. transport of 1-Octadeca-Trienoylglycerophosphocholine (cytosol to extracellular) (MAR11599), EC 7.6.2.2, 7.6.2.1
   ATP [cytosol] + H2O [cytosol] + 1-Octadeca-Trienoylglycerophosphocholine, Sn1-Lpc (18:3, Delta 9, 12, 15) [cytosol] → ADP [cytosol] + H+ [cytosol] + Pi [cytosol] + 1-Octadeca-Trienoylglycerophosphocholine, Sn1-Lpc (18:3, Delta 9, 12, 15) [extracellular]
   Genes: ABCB4 or ATP8B1 or ATP8B2 or ABCA1 or ATP10A
   Evidence: PMID 9070263, 11355874, 25947375

3954. transport of 1-Octadeca-Trienoylglycerophosphocholine (cytosol to extracellular) (MAR11664)
   1-Octadeca-Trienoylglycerophosphocholine, Sn1-Lpc (18:3, Delta 9, 12, 15) [extracellular] → 1-Octadeca-Trienoylglycerophosphocholine, Sn1-Lpc (18:3, Delta 9, 12, 15) [cytosol]
   Evidence: PMID 10856719

3955. transport of 1-Octadeca-Trienoylglycerophosphocholine (cytosol to extracellular) (MAR11600), EC 7.6.2.2, 7.6.2.1
   ATP [cytosol] + H2O [cytosol] + 1-Octadeca-Trienoylglycerophosphocholine, Sn1-Lpc (18:3, Delta 6, 9, 12) [cytosol] → ADP [cytosol] + H+ [cytosol] + Pi [cytosol] + 1-Octadeca-Trienoylglycerophosphocholine, Sn1-Lpc (18:3, Delta 6, 9, 12) [extracellular]
   Genes: ABCB4 or ATP8B1 or ATP8B2 or ABCA1 or ATP10A
   Evidence: PMID 9070263, 11355874, 25947375

3956. transport of 1-Octadeca-Trienoylglycerophosphocholine (cytosol to extracellular) (MAR11665)
   1-Octadeca-Trienoylglycerophosphocholine, Sn1-Lpc (18:3, Delta 6, 9, 12) [extracellular] → 1-Octadeca-Trienoylglycerophosphocholine, Sn1-Lpc (18:3, Delta 6, 9, 12) [cytosol]
   Evidence: PMID 10856719

3957. Transport of 1-NoNADecanoylglycerophosphocholine, Sn1-Lpc (19:0) (MAR11601), EC 7.6.2.2, 7.6.2.1
   ATP [cytosol] + H2O [cytosol] + 1-Nonadecanoylglycerophosphocholine, Sn1-Lpc (19:0) [cytosol] → ADP [cytosol] + H+ [cytosol] + Pi [cytosol] + 1-Nonadecanoylglycerophosphocholine, Sn1-Lpc (19:0) [extracellular]
   Genes: ABCB4 or ATP8B1 or ATP8B2 or ABCA1 or ATP10A
   Evidence: PMID 9070263, 11355874, 25947375

3958. Transport of 1-NoNADecanoylglycerophosphocholine, Sn1-Lpc (19:0), Vescicular (MAR11666), EC 7.6.2.2, 7.6.2.1
   1-Nonadecanoylglycerophosphocholine, Sn1-Lpc (19:0) [extracellular] → 1-Nonadecanoylglycerophosphocholine, Sn1-Lpc (19:0) [cytosol]
   Evidence: PMID 10856719

3959. Transport of 1-Eicosenoylglycerophosphocholine (Delta 11) , Sn1-Lpc (20:1) (MAR11602), EC 7.6.2.2, 7.6.2.1
   ATP [cytosol] + H2O [cytosol] + 1-Eicosenoylglycerophosphocholine (Delta 11) ,Sn1-Lpc (20:1) [cytosol] → ADP [cytosol] + H+ [cytosol] + Pi [cytosol] + 1-Eicosenoylglycerophosphocholine (Delta 11) ,Sn1-Lpc (20:1) [extracellular]
   Genes: ABCB4 or ATP8B1 or ATP8B2 or ABCA1 or ATP10A
   Evidence: PMID 9070263, 11355874, 25947375

3960. transport of 1-Eicosenoylglycerophosphocholine... (cytosol to extracellular) (MAR11667), EC 7.6.2.2, 7.6.2.1
   1-Eicosenoylglycerophosphocholine (Delta 11) ,Sn1-Lpc (20:1) [extracellular] → 1-Eicosenoylglycerophosphocholine (Delta 11) ,Sn1-Lpc (20:1) [cytosol]
   Evidence: PMID 10856719

3961. ABC-type xenobiotic transporter (MAR11603), EC 7.6.2.2, 7.6.2.1
   ATP [cytosol] + H2O [cytosol] + 1-Dihomo-Linolenoylglycerophosphocholine (20:3, Delta 8, 11, 14), Lysopc A C20:3 [cytosol] → ADP [cytosol] + H+ [cytosol] + Pi [cytosol] + 1-Dihomo-Linolenoylglycerophosphocholine (20:3, Delta 8, 11, 14), Lysopc A C20:3 [extracellular]
   Genes: ABCB4 or ATP8B1 or ATP8B2 or ABCA1 or ATP10A
   Evidence: PMID 9070263, 11355874, 25947375

3962. ABC-type xenobiotic transporter (MAR11668), EC 7.6.2.2, 7.6.2.1
   1-Dihomo-Linolenoylglycerophosphocholine (20:3, Delta 8, 11, 14), Lysopc A C20:3 [extracellular] → 1-Dihomo-Linolenoylglycerophosphocholine (20:3, Delta 8, 11, 14), Lysopc A C20:3 [cytosol]
   Evidence: PMID 10856719

3963. transport of 1-Eicosatetraenoylglycerophosphocholine... (cytosol to extracellular) (MAR11604), EC 7.6.2.2, 7.6.2.1
   ATP [cytosol] + H2O [cytosol] + 1-Eicosatetraenoylglycerophosphocholine (Delta 8, 11, 14, 17), Sn1-Lpc (20:4) [cytosol] → ADP [cytosol] + H+ [cytosol] + Pi [cytosol] + 1-Eicosatetraenoylglycerophosphocholine (Delta 8, 11, 14, 17), Sn1-Lpc (20:4) [extracellular]
   Genes: ABCB4 or ATP8B1 or ATP8B2 or ABCA1 or ATP10A
   Evidence: PMID 9070263, 11355874, 25947375

3964. ABC-type xenobiotic transporter (MAR11669), EC 7.6.2.2, 7.6.2.1
   1-Eicosatetraenoylglycerophosphocholine (Delta 8, 11, 14, 17), Sn1-Lpc (20:4) [extracellular] → 1-Eicosatetraenoylglycerophosphocholine (Delta 8, 11, 14, 17), Sn1-Lpc (20:4) [cytosol]
   Evidence: PMID 10856719

3965. ABC-type xenobiotic transporter (MAR11605), EC 7.6.2.2, 7.6.2.1
   ATP [cytosol] + H2O [cytosol] + 1-Eicosapentenoylglycerophosphocholine (Delta 5, 8, 11, 14, 17), Sn1-Lpc (20:5) [cytosol] → ADP [cytosol] + H+ [cytosol] + Pi [cytosol] + 1-Eicosapentenoylglycerophosphocholine (Delta 5, 8, 11, 14, 17), Sn1-Lpc (20:5) [extracellular]
   Genes: ABCB4 or ATP8B1 or ATP8B2 or ABCA1 or ATP10A
   Evidence: PMID 9070263, 11355874, 25947375

3966. ABC-type xenobiotic transporter (MAR11670), EC 7.6.2.2, 7.6.2.1
   1-Eicosapentenoylglycerophosphocholine (Delta 5, 8, 11, 14, 17), Sn1-Lpc (20:5) [extracellular] → 1-Eicosapentenoylglycerophosphocholine (Delta 5, 8, 11, 14, 17), Sn1-Lpc (20:5) [cytosol]
   Evidence: PMID 10856719

3967. transport of 1-Docosatetraenoylglycerophosphocholine... (cytosol to extracellular) (MAR11606), EC 7.6.2.2, 7.6.2.1
   ATP [cytosol] + H2O [cytosol] + 1-Docosatetraenoylglycerophosphocholine (Delta 7, 10, 13, 16), Sn1-Lpc (22:4) [cytosol] → ADP [cytosol] + H+ [cytosol] + Pi [cytosol] + 1-Docosatetraenoylglycerophosphocholine (Delta 7, 10, 13, 16), Sn1-Lpc (22:4) [extracellular]
   Genes: ABCB4 or ATP8B1 or ATP8B2 or ABCA1 or ATP10A
   Evidence: PMID 9070263, 11355874, 25947375

3968. ABC-type xenobiotic transporter (MAR11671), EC 7.6.2.2, 7.6.2.1
   1-Docosatetraenoylglycerophosphocholine (Delta 7, 10, 13, 16), Sn1-Lpc (22:4) [extracellular] → 1-Docosatetraenoylglycerophosphocholine (Delta 7, 10, 13, 16), Sn1-Lpc (22:4) [cytosol]
   Evidence: PMID 10856719

3969. ABC-type xenobiotic transporter (MAR11607), EC 7.6.2.2, 7.6.2.1
   ATP [cytosol] + H2O [cytosol] + 1-Docosapentenoylglycerophosphocholine (Delta 7, 10, 13, 16, 19), Sn1-Lpc (22:5)-W3 [cytosol] → ADP [cytosol] + H+ [cytosol] + Pi [cytosol] + 1-Docosapentenoylglycerophosphocholine (Delta 7, 10, 13, 16, 19), Sn1-Lpc (22:5)-W3 [extracellular]
   Genes: ABCB4 or ATP8B1 or ATP8B2 or ABCA1 or ATP10A
   Evidence: PMID 9070263, 11355874, 25947375

3970. ABC-type xenobiotic transporter (MAR11672), EC 7.6.2.2, 7.6.2.1
   1-Docosapentenoylglycerophosphocholine (Delta 7, 10, 13, 16, 19), Sn1-Lpc (22:5)-W3 [extracellular] → 1-Docosapentenoylglycerophosphocholine (Delta 7, 10, 13, 16, 19), Sn1-Lpc (22:5)-W3 [cytosol]
   Evidence: PMID 10856719

3971. ABC-type xenobiotic transporter (MAR11608), EC 7.6.2.2, 7.6.2.1
   ATP [cytosol] + H2O [cytosol] + 1-Docosapentenoylglycerophosphocholine (Delta 4, 7, 10, 13, 16), Sn1-Lpc (22:5)-W6 [cytosol] → ADP [cytosol] + H+ [cytosol] + Pi [cytosol] + 1-Docosapentenoylglycerophosphocholine (Delta 4, 7, 10, 13, 16), Sn1-Lpc (22:5)-W6 [extracellular]
   Genes: ABCB4 or ATP8B1 or ATP8B2 or ABCA1 or ATP10A
   Evidence: PMID 9070263, 11355874, 25947375

3972. ABC-type xenobiotic transporter (MAR11673), EC 7.6.2.2, 7.6.2.1
   1-Docosapentenoylglycerophosphocholine (Delta 4, 7, 10, 13, 16), Sn1-Lpc (22:5)-W6 [extracellular] → 1-Docosapentenoylglycerophosphocholine (Delta 4, 7, 10, 13, 16), Sn1-Lpc (22:5)-W6 [cytosol]
   Evidence: PMID 10856719

3973. Transport of 1-Lignocericylglycerophosphocholine (24:0), Lysopc A C24 (MAR11609), EC 7.6.2.2, 7.6.2.1
   ATP [cytosol] + H2O [cytosol] + 1-Lignocericylglycerophosphocholine (24:0), Lysopc A C24 [cytosol] → ADP [cytosol] + H+ [cytosol] + Pi [cytosol] + 1-Lignocericylglycerophosphocholine (24:0), Lysopc A C24 [extracellular]
   Genes: ABCB4 or ATP8B1 or ATP8B2 or ABCA1 or ATP10A
   Evidence: PMID 9070263, 11355874, 25947375

3974. transport of 1-Lignocericylglycerophosphocholine (cytosol to extracellular) (MAR11675), EC 7.6.2.2, 7.6.2.1
   1-Lignocericylglycerophosphocholine (24:0), Lysopc A C24 [extracellular] → 1-Lignocericylglycerophosphocholine (24:0), Lysopc A C24 [cytosol]
   Evidence: PMID 10856719

3975. Transport of 1-Oleoylglycerophosphocholine (Delta 9) (MAR11610), EC 7.6.2.2, 7.6.2.1
   ATP [cytosol] + H2O [cytosol] + 1-Oleoylglycerophosphocholine (Delta 9) [cytosol] → ADP [cytosol] + H+ [cytosol] + Pi [cytosol] + 1-Oleoylglycerophosphocholine (Delta 9) [extracellular]
   Genes: ABCB4 or ATP8B1 or ATP8B2 or ABCA1 or ATP10A
   Evidence: PMID 9070263, 11355874, 25947375

3976. Transport of 1-Oleoylglycerophosphocholine (Delta 9), Vescicular (MAR11676), EC 7.6.2.2, 7.6.2.1
   1-Oleoylglycerophosphocholine (Delta 9) [extracellular] → 1-Oleoylglycerophosphocholine (Delta 9) [cytosol]
   Evidence: PMID 10856719

3977. Transport of 1-Palmitoleoylglycerophosphocholine (Delta 9) (MAR11611), EC 7.6.2.2, 7.6.2.1
   ATP [cytosol] + H2O [cytosol] + 1-Palmitoleoylglycerophosphocholine (Delta 9) [cytosol] → ADP [cytosol] + H+ [cytosol] + Pi [cytosol] + 1-Palmitoleoylglycerophosphocholine (Delta 9) [extracellular]
   Genes: ABCB4 or ATP8B1 or ATP8B2 or ABCA1 or ATP10A
   Evidence: PMID 9070263, 11355874, 25947375

3978. Transport of 1-Palmitoleoylglycerophosphocholine (Delta 9), Vescicular (MAR11678), EC 7.6.2.2, 7.6.2.1
   1-Palmitoleoylglycerophosphocholine (Delta 9) [extracellular] → 1-Palmitoleoylglycerophosphocholine (Delta 9) [cytosol]
   Evidence: PMID 10856719

3979. Transport of 1-Stearoylglycerophosphocholine (MAR11612), EC 7.6.2.2, 7.6.2.1
   ATP [cytosol] + H2O [cytosol] + 1-Stearoylglycerophosphocholine [cytosol] → ADP [cytosol] + H+ [cytosol] + Pi [cytosol] + 1-Stearoylglycerophosphocholine [extracellular]
   Genes: ABCB4 or ATP8B1 or ATP8B2 or ABCA1 or ATP10A
   Evidence: PMID 9070263, 11355874, 25947375

3980. Transport of 1-Stearoylglycerophosphocholine, Vescicular (MAR11679), EC 7.6.2.2, 7.6.2.1
   1-Stearoylglycerophosphocholine [extracellular] → 1-Stearoylglycerophosphocholine [cytosol]
   Evidence: PMID 10856719

3981. Transport of 1-Didecanoylglycerophosphoethanolamine (C12:0 Pe) (MAR11613), EC 7.6.2.1
   ATP [cytosol] + H2O [cytosol] + 1-Didecanoylglycerophosphoethanolamine (C12:0 Pe) [cytosol] → ADP [cytosol] + H+ [cytosol] + Pi [cytosol] + 1-Didecanoylglycerophosphoethanolamine (C12:0 Pe) [extracellular]
   Genes: ATP11A or ATP11C
   Evidence: PMID 25947375

3982. Transport of 1-Didecanoylglycerophosphoethanolamine (C12:0 Pe), Vescicular (MAR11680), EC 7.6.2.2, 7.6.2.1
   1-Didecanoylglycerophosphoethanolamine (C12:0 Pe) [extracellular] → 1-Didecanoylglycerophosphoethanolamine (C12:0 Pe) [cytosol]
   Evidence: PMID 10856719

3983. Transport of 1-Tridecanoylglycerophosphoethanolamine (C13:0 Pe) (MAR11614), EC 7.6.2.1
   ATP [cytosol] + H2O [cytosol] + 1-Tridecanoylglycerophosphoethanolamine (C13:0 Pe) [cytosol] → ADP [cytosol] + H+ [cytosol] + Pi [cytosol] + 1-Tridecanoylglycerophosphoethanolamine (C13:0 Pe) [extracellular]
   Genes: ATP11A or ATP11C
   Evidence: PMID 25947375

3984. Transport of 1-Tridecanoylglycerophosphoethanolamine (C13:0 Pe), Vescicular (MAR11681), EC 7.6.2.2, 7.6.2.1
   1-Tridecanoylglycerophosphoethanolamine (C13:0 Pe) [extracellular] → 1-Tridecanoylglycerophosphoethanolamine (C13:0 Pe) [cytosol]
   Evidence: PMID 10856719

3985. Transport of 1-Myristoylglycerophosphoethanolamine (C14:0 Pe) (MAR11615), EC 7.6.2.1
   ATP [cytosol] + H2O [cytosol] + 1-Myristoylglycerophosphoethanolamine (C14:0 Pe) [cytosol] → ADP [cytosol] + H+ [cytosol] + Pi [cytosol] + 1-Myristoylglycerophosphoethanolamine (C14:0 Pe) [extracellular]
   Genes: ATP11A or ATP11C
   Evidence: PMID 25947375

3986. Transport of 1-Myristoylglycerophosphoethanolamine (C14:0 Pe), Vescicular (MAR11682), EC 7.6.2.2, 7.6.2.1
   1-Myristoylglycerophosphoethanolamine (C14:0 Pe) [extracellular] → 1-Myristoylglycerophosphoethanolamine (C14:0 Pe) [cytosol]
   Evidence: PMID 10856719

3987. Transport of 1-Pentadecanoylglycerophosphoethanolamine (C15:0 Pe) (MAR11616), EC 7.6.2.1
   ATP [cytosol] + H2O [cytosol] + 1-Pentadecanoylglycerophosphoethanolamine (C15:0 Pe) [cytosol] → ADP [cytosol] + H+ [cytosol] + Pi [cytosol] + 1-Pentadecanoylglycerophosphoethanolamine (C15:0 Pe) [extracellular]
   Genes: ATP11A or ATP11C
   Evidence: PMID 25947375

3988. Transport of 1-Pentadecanoylglycerophosphoethanolamine (C15:0 Pe), Vescicular (MAR11683), EC 7.6.2.2, 7.6.2.1
   1-Pentadecanoylglycerophosphoethanolamine (C15:0 Pe) [extracellular] → 1-Pentadecanoylglycerophosphoethanolamine (C15:0 Pe) [cytosol]
   Evidence: PMID 10856719

3989. Transport of 1-Hexadecenoylglycerophosphoethanolamine (C16:1 Pe, Delta 9) (MAR11617), EC 7.6.2.1
   ATP [cytosol] + H2O [cytosol] + 1-Hexadecenoylglycerophosphoethanolamine (C16:1 Pe, Delta 9) [cytosol] → ADP [cytosol] + H+ [cytosol] + Pi [cytosol] + 1-Hexadecenoylglycerophosphoethanolamine (C16:1 Pe, Delta 9) [extracellular]
   Genes: ATP11A or ATP11C
   Evidence: PMID 25947375

3990. transport of 1-Hexadecenoylglycerophosphoethanolamine (cytosol to extracellular) (MAR11684), EC 7.6.2.2, 7.6.2.1
   1-Hexadecenoylglycerophosphoethanolamine (C16:1 Pe, Delta 9) [extracellular] → 1-Hexadecenoylglycerophosphoethanolamine (C16:1 Pe, Delta 9) [cytosol]
   Evidence: PMID 10856719

3991. Transport of 1-Heptadecanoylglycerophosphoethanolamine (C17:0 Pe) (MAR11618), EC 7.6.2.1
   ATP [cytosol] + H2O [cytosol] + 1-Heptadecanoylglycerophosphoethanolamine (C17:0 Pe) [cytosol] → ADP [cytosol] + H+ [cytosol] + Pi [cytosol] + 1-Heptadecanoylglycerophosphoethanolamine (C17:0 Pe) [extracellular]
   Genes: ATP11A or ATP11C
   Evidence: PMID 25947375

3992. Transport of 1-Heptadecanoylglycerophosphoethanolamine (C17:0 Pe), Vescicular (MAR11685), EC 7.6.2.2, 7.6.2.1
   1-Heptadecanoylglycerophosphoethanolamine (C17:0 Pe) [extracellular] → 1-Heptadecanoylglycerophosphoethanolamine (C17:0 Pe) [cytosol]
   Evidence: PMID 10856719

3993. 1-Eicosatrienoylglycerophosphoethanolamine (Delta 11, 14, 17), Lpe (20:3) (MAR11619), EC 7.6.2.1
   ATP [cytosol] + H2O [cytosol] + 1-Eicosatrienoylglycerophosphoethanolamine (Delta 11, 14, 17), Lpe (20:3) [cytosol] → ADP [cytosol] + H+ [cytosol] + Pi [cytosol] + 1-Eicosatrienoylglycerophosphoethanolamine (Delta 11, 14, 17), Lpe (20:3) [extracellular]
   Genes: ATP11A or ATP11C
   Evidence: PMID 25947375

3994. transport of 1-Eicosatrienoylglycerophosphoethanolami... (cytosol to extracellular) (MAR11686), EC 7.6.2.2, 7.6.2.1
   1-Eicosatrienoylglycerophosphoethanolamine (Delta 11, 14, 17), Lpe (20:3) [extracellular] → 1-Eicosatrienoylglycerophosphoethanolamine (Delta 11, 14, 17), Lpe (20:3) [cytosol]
   Evidence: PMID 10856719

3995. transport of 1-Docosahexenoylglyceroethanolamine... (cytosol to extracellular) (MAR11620), EC 7.6.2.1
   ATP [cytosol] + H2O [cytosol] + 1-Docosahexenoylglyceroethanolamine (Delta 4, 7, 10, 13, 16, 19), Lpe (22:6) [cytosol] → ADP [cytosol] + H+ [cytosol] + Pi [cytosol] + 1-Docosahexenoylglyceroethanolamine (Delta 4, 7, 10, 13, 16, 19), Lpe (22:6) [extracellular]
   Genes: ATP11A or ATP11C
   Evidence: PMID 25947375

3996. ABC-type xenobiotic transporter (MAR11687), EC 7.6.2.2, 7.6.2.1
   1-Docosahexenoylglyceroethanolamine (Delta 4, 7, 10, 13, 16, 19), Lpe (22:6) [extracellular] → 1-Docosahexenoylglyceroethanolamine (Delta 4, 7, 10, 13, 16, 19), Lpe (22:6) [cytosol]
   Evidence: PMID 10856719

3997. Transport of 2-Linoleoylglycerophosphoethanolamine (MAR11621), EC 7.6.2.1
   ATP [cytosol] + H2O [cytosol] + 2-Linoleoylglycerophosphoethanolamine [cytosol] → ADP [cytosol] + H+ [cytosol] + Pi [cytosol] + 2-Linoleoylglycerophosphoethanolamine [extracellular]
   Genes: ATP11A or ATP11C
   Evidence: PMID 25947375

3998. Transport of 2-Linoleoylglycerophosphoethanolamine, Vescicular (MAR11688), EC 7.6.2.2, 7.6.2.1
   2-Linoleoylglycerophosphoethanolamine [extracellular] → 2-Linoleoylglycerophosphoethanolamine [cytosol]
   Evidence: PMID 10856719

3999. Transport of 1-Arachidonoyl-Sn-Glycero-3-Phosphoethanolamine (MAR11622), EC 7.6.2.1
   ATP [cytosol] + H2O [cytosol] + 1-Arachidonoyl-Sn-Glycero-3-Phosphoethanolamine [cytosol] → ADP [cytosol] + H+ [cytosol] + Pi [cytosol] + 1-Arachidonoyl-Sn-Glycero-3-Phosphoethanolamine [extracellular]
   Genes: ATP11A or ATP11C
   Evidence: PMID 25947375

4000. Transport of 1-Arachidonoyl-Sn-Glycero-3-Phosphoethanolamine, Vescicular (MAR11689), EC 7.6.2.2, 7.6.2.1
   1-Arachidonoyl-Sn-Glycero-3-Phosphoethanolamine [extracellular] → 1-Arachidonoyl-Sn-Glycero-3-Phosphoethanolamine [cytosol]
   Evidence: PMID 10856719

4001. Transport of 1-Dihomo-Linolenoylglycerophosphoethanolamine (20:3, Delta 8, 11, 14) (MAR11623), EC 7.6.2.1
   ATP [cytosol] + H2O [cytosol] + 1-Dihomo-Linolenoylglycerophosphoethanolamine (20:3, Delta 8, 11, 14) [cytosol] → ADP [cytosol] + H+ [cytosol] + Pi [cytosol] + 1-Dihomo-Linolenoylglycerophosphoethanolamine (20:3, Delta 8, 11, 14) [extracellular]
   Genes: ATP11A or ATP11C
   Evidence: PMID 25947375

4002. ABC-type xenobiotic transporter (MAR11690), EC 7.6.2.2, 7.6.2.1
   1-Dihomo-Linolenoylglycerophosphoethanolamine (20:3, Delta 8, 11, 14) [extracellular] → 1-Dihomo-Linolenoylglycerophosphoethanolamine (20:3, Delta 8, 11, 14) [cytosol]
   Evidence: PMID 10856719

4003. Transport of 1-Linoleoylglycerophosphoethanolamine (Delta 9, 12) (MAR11624), EC 7.6.2.1
   ATP [cytosol] + H2O [cytosol] + 1-Linoleoylglycerophosphoethanolamine (Delta 9,12) [cytosol] → ADP [cytosol] + H+ [cytosol] + Pi [cytosol] + 1-Linoleoylglycerophosphoethanolamine (Delta 9,12) [extracellular]
   Genes: ATP11A or ATP11C
   Evidence: PMID 25947375

4004. Transport of 1-Linoleoylglycerophosphoethanolamine (Delta 9, 12), Vescicular (MAR11691), EC 7.6.2.2, 7.6.2.1
   1-Linoleoylglycerophosphoethanolamine (Delta 9,12) [extracellular] → 1-Linoleoylglycerophosphoethanolamine (Delta 9,12) [cytosol]
   Evidence: PMID 10856719

4005. Transport of 1-Palmitoylglycerophosphoethanolamine (MAR11625), EC 7.6.2.1
   ATP [cytosol] + H2O [cytosol] + 1-Palmitoylglycerophosphoethanolamine [cytosol] → ADP [cytosol] + H+ [cytosol] + Pi [cytosol] + 1-Palmitoylglycerophosphoethanolamine [extracellular]
   Genes: ATP11A or ATP11C
   Evidence: PMID 25947375

4006. Transport of 1-Palmitoylglycerophosphoethanolamine, Vescicular (MAR11693), EC 7.6.2.1
   1-Palmitoylglycerophosphoethanolamine [extracellular] → 1-Palmitoylglycerophosphoethanolamine [cytosol]
   Evidence: PMID 10856719

4007. Transport of 1-Oleoylglycerophosphoethanolamine (Delta 9) (MAR11626), EC 7.6.2.1
   ATP [cytosol] + H2O [cytosol] + 1-Oleoylglycerophosphoethanolamine (Delta 9) [cytosol] → ADP [cytosol] + H+ [cytosol] + Pi [cytosol] + 1-Oleoylglycerophosphoethanolamine (Delta 9) [extracellular]
   Genes: ATP11A or ATP11C
   Evidence: PMID 25947375

4008. Transport of 1-Oleoylglycerophosphoethanolamine (Delta 9), Vescicular (MAR11692), EC 7.6.2.1
   1-Oleoylglycerophosphoethanolamine (Delta 9) [extracellular] → 1-Oleoylglycerophosphoethanolamine (Delta 9) [cytosol]
   Evidence: PMID 10856719

4009. Transport of 1-Palmitoylglycerophosphocholine (MAR11627), EC 7.6.2.2, 7.6.2.1
   ATP [cytosol] + H2O [cytosol] + 1-Palmitoylglycerophosphocholine [cytosol] → ADP [cytosol] + H+ [cytosol] + Pi [cytosol] + 1-Palmitoylglycerophosphocholine [extracellular]
   Genes: ABCB4 or ATP8B1 or ATP8B2 or ABCA1 or ATP10A
   Evidence: PMID 9070263, 11355874, 25947375

4010. Transport of 1-Palmitoylglycerophosphocholine, Vescicular (MAR11677), EC 7.6.2.2, 7.6.2.1
   1-Palmitoylglycerophosphocholine [extracellular] → 1-Palmitoylglycerophosphocholine [cytosol]
   Evidence: PMID 10856719

4011. Transport of 1-Stearoylglycerophosphoethanolamine (MAR11628), EC 7.6.2.1
   ATP [cytosol] + H2O [cytosol] + 1-Stearoylglycerophosphoethanolamine [cytosol] → ADP [cytosol] + H+ [cytosol] + Pi [cytosol] + 1-Stearoylglycerophosphoethanolamine [extracellular]
   Genes: ATP11A or ATP11C
   Evidence: PMID 25947375

4012. Transport of 1-Stearoylglycerophosphoethanolamine, Vescicular (MAR11694), EC 7.6.2.1
   1-Stearoylglycerophosphoethanolamine [extracellular] → 1-Stearoylglycerophosphoethanolamine [cytosol]
   Evidence: PMID 10856719

4013. Facilitated Diffusion via Aquaporin into Extracellular Space (MAR11775), EC 7.6.2.2
   methylamine [cytosol] ⇌ methylamine [extracellular]
   Genes: AQP8
   Evidence: PMID 15948717

4014. Rh (methylamine) (MAR11803)
   H+ [cytosol] + methylamine [extracellular] ⇌ H+ [extracellular] + methylamine [cytosol]
   Genes: RHBG or RHCG

4015. Uptake via Octn2 Transporter into Extracellular Space (MAR11808)
   hexadecenoylcarnitine(9) [extracellular] + Na+ [extracellular] → hexadecenoylcarnitine(9) [cytosol] + Na+ [cytosol]
   Genes: SLC1A5 or SLC22A5
   Evidence: PMID 9685390, 11306651

4016. Passive Diffusion into Extracellular Space (MAR11948)
   hexadecenoylcarnitine(9) [cytosol] ⇌ hexadecenoylcarnitine(9) [extracellular]
   Evidence: PMID 26037250

4017. Transport As Vitamin D (MAR11815)
   calcitriol [extracellular] → calcitriol [cytosol]
   Genes: SCARB1 or CD36

4018. Assumed Passive Diffusion into Extracellular Space (MAR11964)
   calcitriol [cytosol] → calcitriol [extracellular]